Furfural degradation in Bradyrhizobium japonicum USDA 6
Subsystem of Path2Models BMID000000141451, a genome-scale metabolic model of Bradyrhizobium japonicum USDA 6. It holds 8 reactions and 7 genes.
The model assigns no subsystems; reactions are grouped by the KEGG pathway of their KEGG reaction, so a group may be only a fragment of its pathway. Arrows are two-way because the pipeline did not curate directions.

reaction | equation | compartment | EC | gene rule | PMID
Furfural + H2O + Oxygen <=> 2-Furoate + Hydrogen peroxide | furfural + H2O + dioxygen ⇌ 2-furoate + hydrogen peroxide | intracellular | - | BJ6T_61910 | -
2-Furoate:CoA ligase (AMP-forming) | diphosphate(3-) + AMP + 2-furoyl-CoA(4-) ⇌ CoA + ATP + 2-furoate | intracellular | 6.2.1.31 | BJ6T_61940 | -
2,5-Furandicarboxylate <=> 2-Furoate + CO2 | kegg_C20450 ⇌ 2-furoate + CO(2) | intracellular | - | BJ6T_61990 | -
2-Furoyl-CoA:(acceptor) 5-oxidoreductase (hydroxylating) | H2O + 2-furoyl-CoA(4-) + an oxidized electron acceptor ⇌ H(+) + AH2 + 5-hydroxy-2-furoyl-CoA(5-) | intracellular | 1.3.99.8 | BJ6T_61950 or BJ6T_61960 or BJ6T_61970 | -
2-Oxoglutaryl-CoA + H2O <=> 2-Oxoglutarate + CoA | kegg_C20447 + H2O ⇌ 2-oxoglutarate + CoA | intracellular | - | BJ6T_61930 | -
5-Hydroxymethyl-2-furaldehyde + H2O + Oxygen <=> 5-Hydroxymethyl-2-furoate + Hydrogen peroxide | 5-hydroxymethylfurfural + H2O + dioxygen ⇌ kegg_C20448 + hydrogen peroxide | intracellular | - | BJ6T_61910 | -
5-Hydroxymethyl-2-furoate + Oxygen <=> 5-Formyl-2-furoate + Hydrogen peroxide | kegg_C20448 + dioxygen ⇌ kegg_C20449 + hydrogen peroxide | intracellular | - | BJ6T_61910 | -
5-Formyl-2-furoate + H2O + Oxygen <=> 2,5-Furandicarboxylate + Hydrogen peroxide | kegg_C20449 + H2O + dioxygen ⇌ kegg_C20450 + hydrogen peroxide | intracellular | - | BJ6T_61910 | -

Genes: BJ6T_61910, BJ6T_61940, BJ6T_61950, BJ6T_61960, BJ6T_61970, BJ6T_61930, BJ6T_61990